Pathway: Pyrimidine metabolism - Methylophilus sp. DW102
KEGG pathway medz00240
Organism: Methylophilus sp. DW102 (Prokaryotes > Bacteria > Betaproteobacteria > Methylophilus)
Genes are placed on KEGG's reference pathway by orthology. The organism may not use every step.
Only part of this genome's gene assignments is listed here.
Class: Metabolism > Nucleotide metabolism

Pyrimidine deoxyribonucleotide biosynthesis, UDP => dTTP (module M00938, complete in this genome):
Step 1: UDP => dUDP. dUDP + Thioredoxin disulfide + H2O <=> Thioredoxin + UDP (R02018, EC 1.17.4.1). Catalysed by ribonucleoside-diphosphate reductase alpha chain: nrdA (MTDW_08850), MTDW_26020; ribonucleoside-diphosphate reductase beta chain: nrdB (MTDW_08860).
Step 2: dUDP <=> dUTP. ATP + dUDP <=> ADP + dUTP (R02331, EC 2.7.4.6). Catalysed by nucleoside-diphosphate kinase: ndk (MTDW_16020).
Step 3: dUTP => dUMP. dUTP + H2O <=> dUMP + Diphosphate (R02100, EC 3.6.1.23). Catalysed by dUTP diphosphatase: dut (MTDW_23670).
Step 4: dUMP => dTMP. dUMP + 5,10-Methylenetetrahydrofolate <=> Dihydrofolate + dTMP (R02101, EC 2.1.1.45). Catalysed by thymidylate synthase: MTDW_16290.
Step 5: dTMP => dTDP. ATP + dTMP <=> ADP + dTDP (R02094, EC 2.7.4.9). Catalysed by dTMP kinase: tmk (MTDW_12590).
Step 6: dTDP <=> dTTP. ATP + dTDP <=> ADP + dTTP (R02093, EC 2.7.4.6). Catalysed by nucleoside-diphosphate kinase: ndk.

Pyrimidine ribonucleotide biosynthesis, UMP => UDP/UTP,CDP/CTP (module M00052, complete in this genome):
Step 1: UMP <=> UDP. ATP + UMP <=> ADP + UDP (R00158, EC 2.7.4.22). Catalysed by uridylate kinase: pyrH (MTDW_17870).
Step 2: UDP <=> UTP. ATP + UDP <=> ADP + UTP (R00156, EC 2.7.4.6). Catalysed by nucleoside-diphosphate kinase: ndk.
Step 3: UTP => CTP. ATP + UTP + Ammonia <=> ADP + Orthophosphate + CTP (R00571, EC 6.3.4.2). Catalysed by CTP synthase: MTDW_16500. Alternatively: ATP + UTP + L-Glutamine + H2O <=> ADP + Orthophosphate + CTP + L-Glutamate (R00573, EC 6.3.4.2). Catalysed by CTP synthase: MTDW_16500.
Step 4: CTP <=> CDP. ATP + CDP <=> ADP + CTP (R00570, EC 2.7.4.6). Catalysed by nucleoside-diphosphate kinase: ndk.

Deoxyribonucleotide biosynthesis, ADP/GDP/CDP/UDP => dATP/dGTP/dCTP/dUTP (module M00053, complete in this genome):
Step 1: ADP => dADP. dADP + Thioredoxin disulfide + H2O <=> Thioredoxin + ADP (R02017, EC 1.17.4.1). Catalysed by ribonucleoside-diphosphate reductase alpha chain: nrdA, MTDW_26020; ribonucleoside-diphosphate reductase beta chain: nrdB.
Step 2: dADP => dATP. ATP + dADP <=> ADP + dATP (R01137, EC 2.7.4.6). Catalysed by nucleoside-diphosphate kinase: ndk.
Step 3: New starting compound: GDP => dGDP. dGDP + Thioredoxin disulfide + H2O <=> GDP + Thioredoxin (R02019, EC 1.17.4.1). Catalysed by ribonucleoside-diphosphate reductase alpha chain: nrdA, MTDW_26020; ribonucleoside-diphosphate reductase beta chain: nrdB.
Step 4: dGDP => dGTP. ATP + dGDP <=> ADP + dGTP (R01857, EC 2.7.4.6). Catalysed by nucleoside-diphosphate kinase: ndk.
Step 5: New starting compound: CDP => dCDP. dCDP + Thioredoxin disulfide + H2O <=> Thioredoxin + CDP (R02024, EC 1.17.4.1). Catalysed by ribonucleoside-diphosphate reductase alpha chain: nrdA, MTDW_26020; ribonucleoside-diphosphate reductase beta chain: nrdB.
Step 6: dCDP <=> dCTP. ATP + dCDP <=> ADP + dCTP (R02326, EC 2.7.4.6). Catalysed by nucleoside-diphosphate kinase: ndk.
Step 7: New starting compound: UDP => dUDP. Reaction R02018 (nrdA, MTDW_26020, nrdB), as in step 1 of module M00938.
Step 8: dUDP <=> dUTP. Reaction R02331 (ndk), as in step 2 of module M00938.

De novo pyrimidine biosynthesis, glutamine (+ PRPP) => UMP (module M00051, partly present):
Step 1: L-Glutamine => Carbamoyl phosphate. 2 ATP + L-Glutamine + HCO3- + H2O <=> 2 ADP + Orthophosphate + L-Glutamate + Carbamoyl phosphate (R00575, EC 6.3.5.5). Catalysed by carbamoyl-phosphate synthase large subunit: carB (MTDW_09550); carbamoyl-phosphate synthase small subunit: carA (MTDW_09540).
Step 2: Carbamoyl phosphate => N-Carbamoyl-L-aspartate. Carbamoyl phosphate + L-Aspartate <=> Orthophosphate + N-Carbamoyl-L-aspartate (R01397, EC 2.1.3.2). Catalysed by aspartate carbamoyltransferase catalytic subunit: MTDW_19270.
Step 3: N-Carbamoyl-L-aspartate <=> (S)-Dihydroorotate. (S)-Dihydroorotate + H2O <=> N-Carbamoyl-L-aspartate (R01993, EC 3.5.2.3). Catalysed by dihydroorotase: pyrC (MTDW_03610), MTDW_19280.
Step 4: (S)-Dihydroorotate <=> Orotate. (S)-Dihydroorotate + Quinone <=> Orotate + Hydroquinone (R01868, EC 1.3.5.2). Catalysed by dihydroorotate dehydrogenase: MTDW_06170.
Step 5: Orotate + 5-Phospho-alpha-D-ribose 1-diphosphate <=> Orotidine 5'-phosphate. Orotidine 5'-phosphate + Diphosphate <=> Orotate + 5-Phospho-alpha-D-ribose 1-diphosphate (R01870, EC 2.4.2.10). Catalysed by orotate phosphoribosyltransferase: pyrE (MTDW_27610).
Step 6: Orotidine 5'-phosphate => UMP. Orotidine 5'-phosphate <=> UMP + CO2 (R00965, EC 4.1.1.23). Catalysed by orotidine-5'-phosphate decarboxylase: pyrF (MTDW_14240).

Further reactions:
Uracil => UMP. UMP + Diphosphate <=> Uracil + 5-Phospho-alpha-D-ribose 1-diphosphate (R00966, EC 2.4.2.9). Catalysed by pyrimidine operon attenuation protein / uracil phosphoribosyltransferase: pyrR (MTDW_19260).
UMP => Uridine. UMP + H2O <=> Uridine + Orthophosphate (R00963, EC 3.1.3.5). Catalysed by 5'/3'-nucleotidase: surE (MTDW_10980).
Uridine <=> Uracil. Uridine + Orthophosphate <=> Uracil + alpha-D-Ribose 1-phosphate (R01876, EC 2.4.2.2). Catalysed by purine/pyrimidine-nucleoside phosphorylase: MTDW_13340.
dUMP => dUDP. ATP + dUMP <=> ADP + dUDP (R02098, EC 2.7.4.9). Catalysed by dTMP kinase: tmk.
dUMP => Deoxyuridine. dUMP + H2O <=> Deoxyuridine + Orthophosphate (R02102, EC 3.1.3.5). Catalysed by 5'/3'-nucleotidase: surE.
dTMP => Thymidine. dTMP + H2O <=> Thymidine + Orthophosphate (R01569, EC 3.1.3.5). Catalysed by 5'/3'-nucleotidase: surE.
Thymidine <=> Thymine + 2-Deoxy-D-ribose 1-phosphate. Thymidine + Orthophosphate <=> Thymine + 2-Deoxy-D-ribose 1-phosphate (R01570, EC 2.4.2.2). Catalysed by purine/pyrimidine-nucleoside phosphorylase: MTDW_13340.
dTTP => dTMP. dTTP + H2O <=> dTMP + Diphosphate (R11323, EC 3.6.1.-). Catalysed by nucleoside triphosphate pyrophosphatase: MTDW_19350.
UTP => UMP. UTP + H2O <=> UMP + Diphosphate (R00662, EC 3.6.1.-). Catalysed by nucleoside triphosphate pyrophosphatase: MTDW_19350.
CTP => CMP. CTP + H2O <=> CMP + Diphosphate (R00515, EC 3.6.1.-). Catalysed by nucleoside triphosphate pyrophosphatase: MTDW_19350.
Cytosine <=> Cytidine. Cytidine + Orthophosphate <=> Cytosine + alpha-D-Ribose 1-phosphate (R02296, EC 2.4.2.2). Catalysed by purine/pyrimidine-nucleoside phosphorylase: MTDW_13340.
CMP => Cytidine. CMP + H2O <=> Cytidine + Orthophosphate (R00511, EC 3.1.3.5). Catalysed by 5'/3'-nucleotidase: surE.
CMP <=> CDP. ATP + CMP <=> ADP + CDP (R00512, EC 2.7.4.25). Catalysed by CMP/dCMP kinase: cmk (MTDW_14200).
dCMP => Deoxycytidine. dCMP + H2O <=> Deoxycytidine + Orthophosphate (R01664, EC 3.1.3.5). Catalysed by 5'/3'-nucleotidase: surE.
dCMP <=> dCDP. ATP + dCMP <=> ADP + dCDP (R01665, EC 2.7.4.25). Catalysed by CMP/dCMP kinase: cmk.
2'-Deoxy-5-hydroxymethylcytidine-5'-diphosphate => 2'-Deoxy-5-hydroxymethylcytidine-5'-triphosphate. 2'-Deoxy-5-hydroxymethylcytidine-5'-diphosphate + ATP <=> 2'-Deoxy-5-hydroxymethylcytidine-5'-triphosphate + ADP (R00139, EC 2.7.4.6). Catalysed by nucleoside-diphosphate kinase: ndk.
dCTP => dUTP. dCTP + H2O <=> dUTP + Ammonia (R02325, EC 3.5.4.13). Catalysed by dCTP deaminase: dcd (MTDW_17240).
3'-UMP => Uridine. 3'-UMP + H2O <=> Uridine + Orthophosphate (R01877, EC 3.1.3.6). Catalysed by 5'/3'-nucleotidase: surE.
3'-CMP => Cytidine. 3'-CMP + H2O <=> Cytidine + Orthophosphate (R02370, EC 3.1.3.6). Catalysed by 5'/3'-nucleotidase: surE.

Modules complete in this genome:
Pyrimidine ribonucleotide biosynthesis, UMP => UDP/UTP,CDP/CTP (M00052)
Deoxyribonucleotide biosynthesis, ADP/GDP/CDP/UDP => dATP/dGTP/dCTP/dUTP (M00053)
Pyrimidine deoxyribonucleotide biosynthesis, UDP => dTTP (M00938)
